One subsystem of blankName (saracardoso/Metabolic_Models), a genome-scale metabolic model of Homo sapiens: 63 reactions and 99 genes.

reaction | equation | compartment | EC | gene rule | PMID
MAR06632 | NADP+ + retinol => H+ + NADPH + retinal | endoplasmic reticulum | 1.1.1.300 | RDH11 or DHRS9 or RDH8 or RDH10 or RDH12 or DHRS3 | -
MAR06647 | H2O + NAD+ + retinal => 2 H+ + NADH + retinoate | endoplasmic reticulum | 1.2.1.36 | ALDH1A2 or ALDH1A1 | - Closed in the default model.
MAR06658 | H+ + NADPH + O2 + retinoate => 18-hydroxy-all-trans-retinoate + H2O + NADP+ | endoplasmic reticulum | 1.14.14.1 | CYP3A43 or CYP2D6 or CYP3A5 or CYP2C18 or CYP2E1 or CYP2J2 or CYP19A1 or CYP1B1 or CYP2C9 or CYP2C8 or CYP1A1 or CYP1A2 or CYP4B1 or CYP2U1 or CYP3A4 or CYP3A7 or CYP2C19 or CYP2S1 or CYP4F11 or CYP4Z1 or CYP4F12 or CYP4X1 or CYP4F8 or CYP2B6 or CYP2F1 or CYP2A13 or CYP2A7 or CYP2A6 | 12091498, 10823918
MAR06660 | 9-cis-retinoate <=> retinoate | endoplasmic reticulum | - | - | 9647871
MAR06674 | 13-cis-retinal + H2O + NAD+ <=> 2 H+ + NADH + retinoate | endoplasmic reticulum | 1.2.1.36 | ALDH1A2 or ALDH1A1 | 10559215
MAR06701 | H+ + NADPH + O2 + retinoate => 4-hydroxy-all-trans-retinoate + H2O + NADP+ | endoplasmic reticulum | 1.14.-.- | CYP26A1 | -
MAR06703 | 4-hydroxy-all-trans-retinoate + H+ + NADPH + O2 => 4-oxo-all-trans-retinoate + 2 H2O + NADP+ | endoplasmic reticulum | 1.14.-.- | CYP26B1 | -
MAR08713 | retinoate + UDP-glucuronate => retinoyl-glucuronide + UDP | endoplasmic reticulum | 2.4.1.17 | UGT1A1 or UGT1A8 or UGT1A10 | -
MAR06649 | H+ + NADPH + O2 + retinal => 4-OH-retinal + H2O + NADP+ | endoplasmic reticulum | 1.14.14.1 | CYP1A2 | 9647871
MAR06650 | retinal => 9-cis-retinal | endoplasmic reticulum | - | RBP2 or RBP1 | 9647871
MAR06652 | 9-cis-retinal + H2O + NAD+ => 9-cis-retinoate + 2 H+ + NADH | endoplasmic reticulum | 1.2.1.36 | ALDH1A2 or ALDH1A1 | 11007799, 11279029, 10559215 Closed in the default model.
MAR06665 | 9-cis-retinoate + NADPH + O2 => 4-oxo-9-cis-retinoate + H+ + H2O + NADP+ | endoplasmic reticulum | 1.14.-.- | CYP26B1 | 12091498, 10823918
MAR06669 | 4-oxo-9-cis-retinoate + UDP-glucuronate => 4-oxo-9-cis-retinoyl-beta-glucuronide + UDP | endoplasmic reticulum | 2.4.1.17 | UGT2B10 or UGT2A3 or UGT2B28 or UGT3A1 or UGT2B4 or UGT1A6 or UGT3A2 or UGT2B7 or UGT2A1 or UGT2B15 or UGT2B17 or UGT2B11 or UGT1A5 or UGT1A9 or UGT1A1 or UGT1A8 or UGT1A10 or UGT1A3 or UGT1A7 or UGT1A4 | 8295481
MAR06654 | 9-cis-retinal + H+ + NADPH + O2 => 4-OH-9-cis-retinal + H2O + NADP+ | endoplasmic reticulum | 1.14.14.1 | CYP1A2 | 9647871
MAR06656 | 4-OH-9-cis-retinal + H+ + NADPH + O2 => 4-oxo-9-cis-retinal + 2 H2O + NADP+ | endoplasmic reticulum | 1.14.14.1 | CYP1A2 | -
MAR06633 | NAD+ + retinol => H+ + NADH + retinal | endoplasmic reticulum | 1.1.1.1, 1.1.1.105 | HSD17B6 or RDH5 or ADHFE1 or SDR16C5 or ADH6 or ADH1A or ADH7 or ADH1B or ADH5 or ADH4 or ADH1C | - Closed in the default model.
MAR06636 | H2O + retinyl-ester => H+ + retinol + fatty acid pool | cytosol | 3.1.1.1, 3.1.1.3 | PNPLA4 or LIPE or PNPLA3 or LIPG or AADAC or DAGLA or RBP4 or CES5A or DAGLB or LIPC or CEL or CES3 or CES2 or PNLIP or PNPLA2 or LIPF or PNLIPRP1 or CES1 or PNLIPRP3 or PNLIPRP2 | - Closed in the default model.
MAR06630 | NADP+ + retinol => H+ + NADPH + retinal | cytosol | 1.1.1.300 | RDH11 or DHRS9 or RDH8 or RDH10 or RDH12 or DHRS3 | - Closed in the default model.
MAR06646 | H2O + NAD+ + retinal => 2 H+ + NADH + retinoate | cytosol | 1.2.1.36 | ALDH1A2 or ALDH1A1 | - Closed in the default model.
MAR06657 | H+ + NADPH + O2 + retinoate => 18-hydroxy-all-trans-retinoate + H2O + NADP+ | cytosol | 1.14.14.1 | CYP3A43 or CYP2D6 or CYP3A5 or CYP2C18 or CYP2E1 or CYP2J2 or CYP19A1 or CYP1B1 or CYP2C9 or CYP2C8 or CYP1A1 or CYP1A2 or CYP4B1 or CYP2U1 or CYP3A4 or CYP3A7 or CYP2C19 or CYP2S1 or CYP4F11 or CYP4Z1 or CYP4F12 or CYP4X1 or CYP4F8 or CYP2B6 or CYP2F1 or CYP2A13 or CYP2A7 or CYP2A6 | 12091498, 10823918
MAR06700 | H+ + NADPH + O2 + retinoate => 4-hydroxy-all-trans-retinoate + H2O + NADP+ | cytosol | 1.14.-.- | CYP26A1 | -
MAR06702 | 4-hydroxy-all-trans-retinoate + H+ + NADPH + O2 => 4-oxo-all-trans-retinoate + 2 H2O + NADP+ | cytosol | 1.14.-.- | CYP26B1 | -
MAR08698 | 2 H+ + NADPH + retinoate => H2O + NADP+ + retinal | cytosol | - | - | - Closed in the default model.
MAR06648 | H+ + NADPH + O2 + retinal => 4-OH-retinal + H2O + NADP+ | cytosol | 1.14.14.1 | CYP1A2 | 9647871
MAR06651 | retinal => 11-cis-retinal | cytosol | - | RBP2 or RBP1 | - Closed in the default model.
MAR06638 | 11-cis-retinal + H+ + NADH => 11-cis-retinol + NAD+ | cytosol | 1.1.1.105 | HSD17B6 or RDH5 or RDH16 or RLBP1 or DHRS4 or SDR16C5 or DHRS4L2 or RBP3 | - Closed in the default model.
MAR08711 | 11-cis-retinol <=> retinol | cytosol | - | - | -
MAR06631 | NAD+ + retinol => H+ + NADH + retinal | cytosol | 1.1.1.1, 1.1.1.105 | HSD17B6 or RDH5 or ADHFE1 or SDR16C5 or ADH6 or ADH1A or ADH7 or ADH1B or ADH5 or ADH4 or ADH1C | - Closed in the default model.
MAR06690 | APE + H+ + H2O <=> PE-LD pool + retinal | cytosol | - | - | -
MAR06691 | A2PE-H2 + H2O <=> APE + H+ + retinal | cytosol | - | - | -
MAR08702 | 9-cis-retinal <=> retinal | cytosol | - | - | -
MAR06634 | NADPH + O2 + retinol => 4-oxoretinol + H+ + H2O + NADP+ | cytosol | 1.14.-.- | CYP26A1 | -
MAR06641 | H+ + NADPH + O2 + retinol => 4-hydroxyvitamin A1 + H2O + NADP+ | cytosol | 1.14.-.- | CYP26B1 | 9581846
MAR06643 | retinol => 9-cis-retinol | cytosol | - | RBP2 or RBP1 | -
MAR06645 | retinol => 13-cis-retinol | cytosol | - | RBP2 or RBP1 | - Closed in the default model.
MAR08709 | 11-cis-retinal + H+ + NADPH => 11-cis-retinol + NADP+ | cytosol | 1.1.1.105 | HSD17B6 or RDH5 or RDH16 or RLBP1 or DHRS4 or SDR16C5 or DHRS4L2 or RBP3 | - Closed in the default model.
MAR08700 | H+ + NADPH + O2 + retinoate => 4-hydroxyretinoic acid + H2O + NADP+ | cytosol | - | CYP2J2 or CYP2C9 or CYP2C8 | - Closed in the default model.
MAR06637 | H2O + retinyl-ester => 11-cis-retinol + H+ + fatty acid pool | cytosol | 3.1.1.64 | RPE65 | - Closed in the default model.
MAR06642 | H+ + NADPH + O2 + retinol => 4-hydroxyvitamin A1 + H2O + NADP+ | endoplasmic reticulum | 1.14.-.- | CYP26B1 | 9581846
MAR06644 | 9-cis-retinal + H+ + NADH => 9-cis-retinol + NAD+ | cytosol | 1.1.1.105 | HSD17B6 or RDH5 or RDH16 or RLBP1 or DHRS4 or SDR16C5 or DHRS4L2 or RBP3 | - Closed in the default model.
MAR06653 | 9-cis-retinal + H+ + NADPH + O2 => 4-OH-9-cis-retinal + H2O + NADP+ | cytosol | 1.14.14.1 | CYP1A2 | 9647871
MAR06655 | 4-OH-9-cis-retinal + H+ + NADPH + O2 => 4-oxo-9-cis-retinal + 2 H2O + NADP+ | cytosol | 1.14.14.1 | CYP1A2 | -
MAR06659 | 9-cis-retinoate => retinoate | cytosol | - | - | 9647871 Closed in the default model.
MAR06664 | 9-cis-retinoate + NADPH + O2 => 4-oxo-9-cis-retinoate + H+ + H2O + NADP+ | cytosol | 1.14.-.- | CYP26B1 | 12091498, 10823918
MAR06668 | 4-oxo-9-cis-retinoate + UDP-glucuronate <=> 4-oxo-9-cis-retinoyl-beta-glucuronide + UDP | cytosol | 2.4.1.17 | UGT2B10 or UGT2A3 or UGT2B28 or UGT3A1 or UGT2B4 or UGT1A6 or UGT3A2 or UGT2B7 or UGT2A1 or UGT2B15 or UGT2B17 or UGT2B11 or UGT1A5 or UGT1A9 or UGT1A1 or UGT1A8 or UGT1A10 or UGT1A3 or UGT1A7 or UGT1A4 | 8295481
MAR06672 | 13-cis-retinal => retinal | cytosol | - | - | 9647871 Closed in the default model.
MAR06673 | 13-cis-retinal => retinal | endoplasmic reticulum | - | - | 9647871 Closed in the default model.
MAR06675 | 13-cis-retinal + H2O + NAD+ => 13-cis-retinoate + 2 H+ + NADH | cytosol | 1.2.1.36 | ALDH1A2 or ALDH1A1 | 10559215, 11007799 Closed in the default model.
MAR06661 | 13-cis-retinoate => retinoate | cytosol | - | GSTM1 | 9647871 Closed in the default model.
MAR06679 | 13-cis-retinoate + UDP-glucuronate => 13-cis-retinoyl-glucuronide + UDP | cytosol | 2.4.1.17 | UGT2B10 or UGT2A3 or UGT2B28 or UGT3A1 or UGT2B4 or UGT1A6 or UGT3A2 or UGT2B7 or UGT2A1 or UGT2B15 or UGT2B17 or UGT2B11 or UGT1A5 or UGT1A9 or UGT1A1 or UGT1A8 or UGT1A10 or UGT1A3 or UGT1A7 or UGT1A4 | 10702251
MAR06687 | 13-cis-retinoate + H+ + NADPH + O2 => 5,8-epoxy-13-cis-retinoate + H2O + NADP+ | cytosol | 1.14.-.- | CYP26B1 | 11221542
MAR08699 | 13-cis-retinal + H2O + NADP+ <=> 13-cis-retinoate + 2 H+ + NADPH | cytosol | - | - | -
MAR06676 | 13-cis-retinal + H2O + NAD+ => 13-cis-retinoate + 2 H+ + NADH | endoplasmic reticulum | 1.2.1.36 | ALDH1A2 or ALDH1A1 | 10559215, 11007799 Closed in the default model.
MAR06662 | 13-cis-retinoate => retinoate | endoplasmic reticulum | - | - | 9647871 Closed in the default model.
MAR06680 | 13-cis-retinoate + UDP-glucuronate => 13-cis-retinoyl-beta-D-glucuronide + UDP | endoplasmic reticulum | 2.4.1.17 | UGT2B10 or UGT2A3 or UGT2B28 or UGT3A1 or UGT2B4 or UGT1A6 or UGT3A2 or UGT2B7 or UGT2A1 or UGT2B15 or UGT2B17 or UGT2B11 or UGT1A5 or UGT1A9 or UGT1A1 or UGT1A8 or UGT1A10 or UGT1A3 or UGT1A7 or UGT1A4 | 10702251
MAR06682 | 13-cis-retinoate + H+ + NADPH + O2 => 4-oxo-13-cis-retinoate + H2O + NADP+ | endoplasmic reticulum | 1.14.-.- | CYP26B1 | 12091498, 10823918
MAR08717 | 13-cis-retinoate + UDP-glucuronate => 13-cis-retinoyl-glucuronide + UDP | endoplasmic reticulum | 2.4.1.17 | UGT1A1 or UGT1A8 or UGT1A10 | - Closed in the default model.
MAR06677 | 13-cis-retinal + H+ + NADPH + O2 => 4-OH-13-cis-retinal + H2O + NADP+ | cytosol | 1.14.-.- | CYP26A1 | 9647871
MAR06678 | 13-cis-retinal + H+ + NADPH + O2 => 4-OH-13-cis-retinal + H2O + NADP+ | endoplasmic reticulum | 1.14.-.- | CYP26A1 | 9647871
MAR06692 | A2PE-H2 + FAD <=> A2PE + FADH2 | cytosol | - | - | -
MAR06693 | A2PE + H2O <=> H+ + N-retinylidene-N-retinylethanolamine + phosphatidate-LD-PE pool | cytosol | - | - | -
MAR08697 | beta-carotene + O2 => 2 retinal | cytosol | 3.1.6.14 | BCO1 | -
MAR08710 | 13-cis-retinal + H+ + NADH => 13-cis-retinol + NAD+ | cytosol | 1.1.1.315 | RDH5 | - Closed in the default model.

Subsystem: Retinol metabolism